One subsystem of Path2Models BMID000000141327, a genome-scale metabolic model of Enterobacter aerogenes (strain ATCC 13048 / DSM 30053 / JCM 1235 / KCTC 2190 / NBRC 13534 / NCIMB 10102 / NCTC 10006): 63 reactions and 115 genes.
The model assigns no subsystems; reactions are grouped by the KEGG pathway of their KEGG reaction, so a group may be only a fragment of its pathway. Arrows are two-way because the pipeline did not curate directions.

- H(+) + L-glutamine zwitterion + ADP + phosphate <-> NH4(+) + ATP + L-glutamate in the intracellular. L-Glutamate:ammonia ligase (ADP-forming) (EC 6.3.1.2), encoded by EAE_07350 or EAE_18625 or MetaCyc_GHNA_1488_MONOMER. KEGG R00253.
- H2O + NAD(+) + L-glutamate <-> H(+) + NADH(2-) + NH4(+) + 2-oxoglutarate in the intracellular. L-glutamate:NAD+ oxidoreductase (deaminating) (EC 1.4.1.2, 1.4.1.3, 1.4.1.4), encoded by EAE_20410 or EAE_21655 or EAE_04490 or EAE_04495 or EAE_15240. KEGG R00243.
- H2O + NADP(+) + L-glutamate <-> H(+) + NH4(+) + 2-oxoglutarate + NADPH in the intracellular. L-Glutamate:NADP+ oxidoreductase (deaminating) (EC 1.4.1.13, 1.4.1.2, 1.4.1.3, 1.4.1.4), encoded by EAE_20410 or EAE_21655 or EAE_04490 or EAE_04495 or EAE_15240 or MetaCyc_GHNA_910_MONOMER or MetaCyc_GHNA_911_MONOMER or MetaCyc_GHNA_4393_MONOMER. KEGG R00248.
- 2-oxoglutarate + N(2)-acetyl-L-ornithine zwitterion <-> 2-acetamido-5-oxopentanoate + L-glutamate in the intracellular. N2-Acetyl-L-ornithine:2-oxoglutarate aminotransferase (EC 2.6.1.11), encoded by EAE_05085 or MetaCyc_GHNA_4147_MONOMER or MetaCyc_GHNA_4382_MONOMER. KEGG R02283.
- H(+) + N-acetyl-L-gamma-glutamyl phosphate(3-) + NADPH <-> 2-acetamido-5-oxopentanoate + NADP(+) + phosphate in the intracellular. N-acetyl-L-glutamate-5-semialdehyde:NADP+ 5-oxidoreductase (phosphrylating) (EC 1.2.1.38), encoded by EAE_07645 or MetaCyc_GHNA_1547_MONOMER. KEGG R03443.
- 2 H2O + (S)-1-pyrroline-5-carboxylate + NADP(+) <-> H(+) + NADPH + L-glutamate in the intracellular. (S)-1-pyrroline-5-carboxylate:NADP+ oxidoreductase (EC 1.5.1.12), encoded by EAE_16050. KEGG R00708.
- H2O + L-glutamine zwitterion <-> NH4(+) + L-glutamate in the intracellular. L-Glutamine amidohydrolase (EC 1.4.1.13, 1.4.7.1, 3.5.1.2, 3.5.1.38, 4.3.3.6, 6.3.5.4, 6.3.5.5), encoded by EAE_18625 or EAE_07350 or MetaCyc_GHNA_2853_MONOMER or MetaCyc_GHNA_910_MONOMER or MetaCyc_GHNA_911_MONOMER or MetaCyc_GHNA_2240_MONOMER or MetaCyc_GHNA_2241_MONOMER or MetaCyc_GHNA_3791_MONOMER. KEGG R00256.
- 2 H2O + (S)-1-pyrroline-5-carboxylate + NAD(+) <-> H(+) + NADH(2-) + L-glutamate in the intracellular. (S)-1-pyrroline-5-carboxylate:NAD+ oxidoreductase (EC 1.5.1.-, 1.5.1.12), encoded by EAE_16050 or MetaCyc_GHNA_3273_MONOMER. KEGG R00707.
- H(+) + CoA + N-acetyl-L-glutamate(2-) <-> acetyl-CoA(4-) + L-glutamate in the intracellular. acetyl-CoA:L-glutamate N-acetyltransferase (EC 2.1.4.1, 2.3.1.1), encoded by EAE_02090 or MetaCyc_GHNA_431_MONOMER. KEGG R00259.
- H(+) + N-acetylputrescinium + CoA <-> putrescine + acetyl-CoA(4-) in the intracellular. acetyl-CoA:putrescine N-acetyltransferase (EC 2.3.1.57), encoded by EAE_18400 or MetaCyc_GHNA_3746_MONOMER. KEGG R01154.
- H(+) + spermidine(3+) + 5'-S-methyl-5'-thioadenosine <-> putrescine + S-adenosylmethioninaminium in the intracellular. S-adenosylmethioninamine:putrescine 3-aminopropyltransferase (EC 2.5.1.16), encoded by EAE_11425 or MetaCyc_GHNA_2329_MONOMER. KEGG R01920.
- H(+) + S-adenosyl-L-methionine <-> CO(2) + S-adenosylmethioninaminium in the intracellular. S-adenosyl-L-methionine carboxy-lyase [(5-deoxy-5-adenosyl)(3-aminopropyl)methylsulfonium-forming] (EC 4.1.1.50), encoded by EAE_11420 or MetaCyc_GHNA_2328_MONOMER. KEGG R00178.
- H(+) + 5'-S-methyl-5'-thioadenosine + spermine(4+) <-> spermidine(3+) + S-adenosylmethioninaminium in the intracellular. S-adenosylmethioninamine:spermidine 3-aminopropyltransferase (EC 2.5.1.16, 2.5.1.22), encoded by EAE_11425. KEGG R02869.
- 2 H(+) + carbamoyl phosphate(2-) + ADP <-> CO(2) + NH4(+) + ATP in the intracellular. ATP:carbamate phosphotransferase (EC 2.7.2.2), encoded by EAE_13270 or EAE_17680 or MetaCyc_GHNA_2707_MONOMER or MetaCyc_GHNA_3601_MONOMER. KEGG R00150.
- H(+) + L-argininium(1+) <-> CO(2) + agmatinium(2+) in the intracellular. L-arginine carboxy-lyase (agmatine-forming) (EC 4.1.1.19), encoded by EAE_03080 or MetaCyc_GHNA_630_MONOMER. KEGG R00566.
- H2O + agmatinium(2+) <-> urea + putrescine in the intracellular. Agmatine amidinohydrolase (EC 3.5.3.11), encoded by EAE_03070 or MetaCyc_GHNA_3991_MONOMER or MetaCyc_GHNA_628_MONOMER. KEGG R01157.
- H(+) + L-ornithinium(1+) <-> putrescine + CO(2) in the intracellular. L-ornithine carboxy-lyase (putrescine-forming) (EC 4.1.1.17), encoded by EAE_02485 or EAE_03215 or MetaCyc_GHNA_510_MONOMER or MetaCyc_GHNA_657_MONOMER. KEGG R00670.
- 2 H(+) + N(2)-(3-carboxylatopropionyl)-L-arginine(1-) + 2 H2O <-> N(2)-succinyl-L-ornithinate(1-) + CO(2) + 2 NH4(+) in the intracellular. N2-succinyl-L-arginine iminohydrolase (decarboxylating) (EC 2.6.1.69, 3.5.3.23), encoded by EAE_20390 or MetaCyc_GHNA_4144_MONOMER. KEGG R04189.
- 3 H(+) + carbamoyl phosphate(2-) + 2 ADP + phosphate <-> CO(2) + NH4(+) + H2O + 2 ATP in the intracellular. Carbon-dioxide:ammonia ligase (ADP-forming,carbamate-phosphorylating) (EC 6.3.4.16), encoded by EAE_13270 or EAE_17680. KEGG R00149.
- H2O + 4-guanidiniumylbutanamide(1+) <-> 4-guanidinobutanoic acid zwitterion + NH4(+) in the intracellular. 4-Guanidinobutanamide amidohydrolase (EC 3.5.1.4), encoded by EAE_02310 or EAE_10165 or MetaCyc_GHNA_475_MONOMER or MetaCyc_GHNA_3899_MONOMER. KEGG R03180.
- gamma-L-glutamylputrescinium(1+) + H2O + dioxygen <-> gamma-glutamyl-gamma-aminobutyraldehyde + NH4(+) + hydrogen peroxide in the intracellular. R07415 (EC 1.4.3.-), encoded by EAE_13410 or EAE_15915 or MetaCyc_GHNA_3246_MONOMER. KEGG R07415.
- H(+) + H(+) + NADH(2-) + 4-(L-gamma-glutamylamino)butanoate <-> gamma-glutamyl-gamma-aminobutyraldehyde + H2O + NAD(+) in the intracellular. R07417 (EC 1.2.1.-), encoded by EAE_03385 or EAE_15920. KEGG R07417.
- 2 H(+) + 4-(L-gamma-glutamylamino)butanoate + NADPH <-> gamma-glutamyl-gamma-aminobutyraldehyde + H2O + NADP(+) in the intracellular. R07418 (EC 1.2.1.-), encoded by EAE_03385 or EAE_15920 or MetaCyc_GHNA_692_MONOMER or MetaCyc_GHNA_3247_MONOMER. KEGG R07418.
- 2 H(+) + (S)-1-pyrroline-5-carboxylate + NADPH <-> L-proline + NADP(+) in the intracellular. L-Proline:NADP+ 5-oxidoreductase (EC 1.5.1.2), encoded by EAE_12380 or EAE_16050 or MetaCyc_GHNA_2528_MONOMER. KEGG R01251.
- H(+) + H(+) + NADPH + 1-pyrroline-3-hydroxy-5-carboxylate <-> NADP(+) + trans-4-hydroxy-L-proline zwitterion in the intracellular. trans-4-Hydroxy-L-proline:NADP+ 5-oxidoreductase (EC 1.5.1.12, 1.5.1.2), encoded by EAE_12380. KEGG R03293.
- H(+) + H(+) + NADH(2-) + 1-pyrroline-3-hydroxy-5-carboxylate <-> NAD(+) + trans-4-hydroxy-L-proline zwitterion in the intracellular. trans-4-Hydroxy-L-proline:NAD+ 5-oxidoreductase (EC 1.5.1.12, 1.5.1.2), encoded by EAE_12380. KEGG R03291.
- cis-4-hydroxy-D-proline zwitterion <-> trans-4-hydroxy-L-proline zwitterion in the intracellular. trans-4-Hydroxy-L-proline 2-epimerase (EC 5.1.1.8), encoded by EAE_10385 or MetaCyc_GHNA_2120_MONOMER. KEGG R03296.
- H(+) + FADH2 + 1-pyrroline-3-hydroxy-5-carboxylate <-> trans-4-hydroxy-L-proline zwitterion + FAD in the intracellular. trans-4-Hydroxy-L-proline:(acceptor) oxidoreductase (EC 1.5.-.-, 1.5.1.12, 1.5.99.8), encoded by EAE_12380. KEGG R03295.
- H(+) + H(+) + NADH(2-) + (S)-1-pyrroline-5-carboxylate <-> L-proline + NAD(+) in the intracellular. L-Proline:NAD+ 5-oxidoreductase (EC 1.5.1.2, 1.5.99.8), encoded by EAE_12380 or EAE_16050. KEGG R01248.
- 2 H2O + NAD(+) + 1-pyrroline-3-hydroxy-5-carboxylate <-> H(+) + NADH(2-) + 4-hydroxy-L-glutamate(1-) in the intracellular. L-1-Pyrroline-3-hydroxy-5-carboxylate:NAD+ oxidoreductase (EC 1.5.1.-, 1.5.1.12), encoded by EAE_16050. KEGG R04444.
- 2 H2O + NADP(+) + 1-pyrroline-3-hydroxy-5-carboxylate <-> H(+) + 4-hydroxy-L-glutamate(1-) + NADPH in the intracellular. L-1-Pyrroline-3-hydroxy-5-carboxylate:NADP+ oxidoreductase (EC 1.5.1.12), encoded by EAE_16050. KEGG R04445.
- H2O + L-4-hydroxyglutamate semialdehyde + NAD(+) <-> 2 H(+) + NADH(2-) + 4-hydroxy-L-glutamate(1-) in the intracellular. L-erythro-4-Hydroxyglutamate:NAD+ oxidoreductase (EC 1.5.1.12, 1.5.99.8), encoded by EAE_16050. KEGG R05051.
- 2-oxoglutarate + 4-hydroxy-L-glutamate(1-) <-> L-glutamate + D-4-hydroxy-2-oxoglutarate in the intracellular. L-erythro-4-hydroxyglutamate:2-oxoglutarate aminotransferase (EC 2.6.1.1, 2.6.1.23), encoded by EAE_15240. KEGG R05052.
- pyruvate + glyoxylate <-> D-4-hydroxy-2-oxoglutarate in the intracellular. D-4-Hydroxy-2-oxoglutarate glyoxylate-lyase (EC 4.1.1.3, 4.1.2.14, 4.1.3.16), encoded by EAE_04545 or EAE_04560 or EAE_10935 or EAE_22800. KEGG R00471.
- 4-hydroxy-L-glutamate(1-) + oxaloacetate <-> D-4-hydroxy-2-oxoglutarate + D-aspartate(1-) in the intracellular. D-Aspartate:2-oxoglutarate aminotransferase (EC 2.6.1.21), encoded by EAE_15240. KEGG R05053.
- N(2)-succinyl-L-ornithinate(1-) + 2-oxoglutarate <-> N-succinyl-L-glutamic 5-semialdehyde(2-) + L-glutamate in the intracellular. N2-succinyl-L-ornithine:2-oxoglutarate 5-aminotransferase (EC 2.6.1.81), encoded by EAE_20405 or EAE_21600 or MetaCyc_GHNA_4147_MONOMER or MetaCyc_GHNA_4382_MONOMER. KEGG R04217.
- succinate(2-) + L-glutamate <-> N-(3-carboxylatopropanoyl)-L-glutamate(3-) + H2O in the intracellular. N-succinyl-L-glutamate amidohydrolase (EC 3.5.1.96), encoded by EAE_20385 or EAE_21585 or MetaCyc_GHNA_4143_MONOMER or MetaCyc_GHNA_4379_MONOMER. KEGG R00411.
- 2 H(+) + NADH(2-) + N-(3-carboxylatopropanoyl)-L-glutamate(3-) <-> N-succinyl-L-glutamic 5-semialdehyde(2-) + H2O + NAD(+) in the intracellular. N-succinyl-L-glutamate 5-semialdehyde:NAD+ oxidoreductase (EC 1.2.1.71), encoded by EAE_20395 or EAE_21590 or MetaCyc_GHNA_274_MONOMER or MetaCyc_GHNA_613_MONOMER or MetaCyc_GHNA_696_MONOMER or MetaCyc_GHNA_2091_MONOMER or MetaCyc_GHNA_2123_MONOMER or MetaCyc_GHNA_2736_MONOMER or MetaCyc_GHNA_3552_MONOMER or MetaCyc_GHNA_4145_MONOMER or MetaCyc_GHNA_4171_MONOMER or MetaCyc_GHNA_4380_MONOMER. KEGG R05049.
- H2O + L-glutamic 5-semialdehyde zwitterion + NAD(+) <-> 2 H(+) + NADH(2-) + L-glutamate in the intracellular. L-Glutamate 5-semialdehyde:NAD+ oxidoreductase (EC 1.5.1.12), encoded by EAE_16050. KEGG R00245.
- ATP + L-glutamate <-> L-gamma-glutamyl phosphate(2-) + ADP in the intracellular. ATP:L-glutamate 5-phosphotransferase (EC 2.7.2.11), encoded by EAE_12155 or MetaCyc_GHNA_2483_MONOMER. KEGG R00239.
- H(+) + L-gamma-glutamyl phosphate(2-) + NADPH <-> L-glutamic 5-semialdehyde zwitterion + NADP(+) + phosphate in the intracellular. L-glutamate-5-semialdehyde:NADP+ 5-oxidoreductase (phosphorylating) (EC 1.2.1.41), encoded by EAE_12150 or MetaCyc_GHNA_2482_MONOMER. KEGG R03313.
- H(+) + H2O + (S)-1-pyrroline-5-carboxylate <-> L-glutamic 5-semialdehyde zwitterion in the intracellular. R03314, no gene assigned. KEGG R03314.
- H2O + 4-ammoniobutanal + NADP(+) <-> 2 H(+) + 4-aminobutanoate + NADPH in the intracellular. 4-Aminobutyraldehyde:NAD+ oxidoreductase (EC 1.2.1.3), encoded by EAE_01340. KEGG R01986.
- 4-(L-gamma-glutamylamino)butanoate + H2O <-> 4-aminobutanoate + L-glutamate in the intracellular. 4-(Glutamylamino)butanoate amidohydrolase (EC 3.5.1.94), encoded by EAE_15930 or MetaCyc_GHNA_3249_MONOMER. KEGG R07419.
- H2O + 4-ammoniobutanal + NAD(+) <-> 2 H(+) + NADH(2-) + 4-aminobutanoate in the intracellular. 4-aminobutanal:NAD+ 1-oxidoreductase (EC 1.2.1.-, 1.2.1.19, 1.2.1.3), encoded by EAE_20130 or EAE_01340 or MetaCyc_GHNA_4092_MONOMER. KEGG R02549.
- 2 H(+) + NADH(2-) + 4-acetamidobutanoate <-> 4-acetamidobutanal + H2O + NAD(+) in the intracellular. N4-Acetylaminobutanal:NAD+ oxidoreductase (EC 1.2.1.3), encoded by EAE_01340 or MetaCyc_GHNA_274_MONOMER or MetaCyc_GHNA_613_MONOMER or MetaCyc_GHNA_696_MONOMER or MetaCyc_GHNA_2091_MONOMER or MetaCyc_GHNA_2123_MONOMER or MetaCyc_GHNA_2736_MONOMER or MetaCyc_GHNA_3552_MONOMER or MetaCyc_GHNA_4088_MONOMER or MetaCyc_GHNA_4171_MONOMER. KEGG R05050.
- H(+) + NH4(+) + 4-acetamidobutanal + hydrogen peroxide <-> H(+) + N-acetylputrescinium + H2O + dioxygen in the intracellular. N-Acetylputrescine:oxygen oxidoreductase(deaminating)(flavin-containing) (EC 1.4.3.4), encoded by MetaCyc_GHNA_4172_MONOMER. KEGG R04025.
- putrescine + acetate <-> N-acetylputrescinium + H2O in the intracellular. N-Acetylputrescine acetylhydrolase (EC 3.5.1.62), encoded by EAE_18400. KEGG R01156.
- H(+) + gamma-L-glutamylputrescinium(1+) + ADP + phosphate <-> putrescine + ATP + L-glutamate in the intracellular. glutamate putrescine ligase (EC 6.3.1.11), encoded by EAE_15935 or MetaCyc_GHNA_3250_MONOMER. KEGG R07414.
- putrescine + 2-oxoglutarate <-> 4-ammoniobutanal + L-glutamate in the intracellular. putrescine:2-oxoglutarate aminotransferase (EC 2.6.1.29, 2.6.1.82), encoded by EAE_03880 or MetaCyc_GHNA_786_MONOMER. KEGG R01155.
- L-ornithinium(1+) + N-acetyl-L-glutamate(2-) <-> N(2)-acetyl-L-ornithine zwitterion + L-glutamate in the intracellular. N2-Acetyl-L-ornithine:L-glutamate N-acetyltransferase (EC 2.3.1.35), encoded by EAE_03350 or EAE_07640. KEGG R02282.
- H2O + N(2)-acetyl-L-ornithine zwitterion <-> L-ornithinium(1+) + acetate in the intracellular. N2-Acetyl-L-ornithine amidohydrolase (EC 3.5.1.14, 3.5.1.16), encoded by EAE_03350 or EAE_07640 or MetaCyc_GHNA_685_MONOMER or MetaCyc_GHNA_1546_MONOMER. KEGG R00669.
- H(+) + L-citrulline zwitterion + phosphate <-> L-ornithinium(1+) + carbamoyl phosphate(2-) in the intracellular. Carbamoyl-phosphate:L-ornithine carbamoyltransferase (EC 2.1.3.3), encoded by EAE_09735 or MetaCyc_GHNA_1987_MONOMER or MetaCyc_GHNA_3605_MONOMER. KEGG R01398.
- H2O + L-argininium(1+) <-> L-ornithinium(1+) + urea in the intracellular. L-Arginine amidinohydrolase (EC 3.5.3.1), encoded by EAE_19625 or MetaCyc_GHNA_3991_MONOMER. KEGG R00551.
- L-ornithinium(1+) <-> L-proline + NH4(+) in the intracellular. L-ornithine ammonia-lyase (cyclizing; L-proline-forming) (EC 4.3.1.12), no gene assigned. KEGG R00671.
- H(+) + creatinine + H2O <-> NH4(+) + N-methylhydantoin in the intracellular. Creatinine iminohydrolase (EC 3.5.4.1, 3.5.4.21), encoded by EAE_05115. KEGG R02922.
- H(+) + 4-hydroxy-1-pyrroline-2-carboxylate + H2O <-> NH4(+) + 2,5-dioxopentanoate in the intracellular. 1-Pyrroline-4-hydroxy-2-carboxylate aminohydrolase (decyclizing) (EC 3.5.4.22), encoded by MetaCyc_GHNA_2122_MONOMER. KEGG R02280.
- H(+) + AH2 + (S)-1-pyrroline-5-carboxylate <-> L-proline + an oxidized electron acceptor in the intracellular. L-proline:(acceptor) oxidoreductase (EC 1.5.99.8), encoded by EAE_16050 or EAE_12380 or MetaCyc_GHNA_3273_MONOMER. KEGG R01253.
- H2O + N-acetyl-L-citrullinate <-> L-citrulline zwitterion + acetate in the intracellular. N-acetyl-L-citrulline amidohydrolase (EC 3.5.1.16, 3.5.1.-), encoded by EAE_03350 or EAE_07640 or MetaCyc_GHNA_685_MONOMER or MetaCyc_GHNA_1546_MONOMER. KEGG R09107.
- H(+) + diphosphate(3-) + AMP + (N(omega)-L-arginino)succinate(1-) <-> L-citrulline zwitterion + ATP + L-aspartate(1-) in the intracellular. L-Citrulline:L-aspartate ligase (AMP-forming) (EC 6.3.4.5), encoded by EAE_04290 or MetaCyc_GHNA_869_MONOMER. KEGG R01954.
- ATP + N-acetyl-L-glutamate(2-) <-> N-acetyl-L-gamma-glutamyl phosphate(3-) + ADP in the intracellular. ATP:N-acetyl-L-glutamate 5-phosphotransferase (EC 2.7.2.8), encoded by EAE_07650 or MetaCyc_GHNA_1548_MONOMER. KEGG R02649.
- H(+) + CoA + N(2)-(3-carboxylatopropionyl)-L-arginine(1-) <-> L-argininium(1+) + succinyl-CoA(5-) in the intracellular. succinyl-CoA:L-arginine N2-succinyltransferase (EC 2.3.1.109), encoded by EAE_20400 or EAE_21595. KEGG R00832.
- L-argininium(1+) + fumarate(2-) <-> (N(omega)-L-arginino)succinate(1-) in the intracellular. 2-(Nomega-L-arginino)succinate arginine-lyase (fumarate-forming) (EC 4.3.2.1), encoded by EAE_07655 or MetaCyc_GHNA_1549_MONOMER. KEGG R01086.

Genes: EAE_13270, EAE_17680, MetaCyc_GHNA_2707_MONOMER, MetaCyc_GHNA_3601_MONOMER, EAE_04290, MetaCyc_GHNA_869_MONOMER, EAE_07655, MetaCyc_GHNA_1549_MONOMER, EAE_20410, EAE_21655, EAE_04490, EAE_04495, EAE_15240, MetaCyc_GHNA_910_MONOMER, MetaCyc_GHNA_911_MONOMER, MetaCyc_GHNA_4393_MONOMER, EAE_07350, EAE_18625, MetaCyc_GHNA_1488_MONOMER, MetaCyc_GHNA_2853_MONOMER, MetaCyc_GHNA_2240_MONOMER, MetaCyc_GHNA_2241_MONOMER, MetaCyc_GHNA_3791_MONOMER, EAE_16050, MetaCyc_GHNA_3273_MONOMER, EAE_11425, MetaCyc_GHNA_2329_MONOMER, EAE_11420, MetaCyc_GHNA_2328_MONOMER, EAE_09735, MetaCyc_GHNA_1987_MONOMER, MetaCyc_GHNA_3605_MONOMER, EAE_19625, MetaCyc_GHNA_3991_MONOMER, EAE_02090, MetaCyc_GHNA_431_MONOMER, EAE_07650, MetaCyc_GHNA_1548_MONOMER, EAE_07645, MetaCyc_GHNA_1547_MONOMER, EAE_05085, MetaCyc_GHNA_4147_MONOMER, MetaCyc_GHNA_4382_MONOMER, EAE_03350, EAE_07640, MetaCyc_GHNA_685_MONOMER, MetaCyc_GHNA_1546_MONOMER, EAE_12380, MetaCyc_GHNA_2528_MONOMER, EAE_04545, EAE_04560, EAE_10935, EAE_22800, EAE_02310, EAE_10165, MetaCyc_GHNA_475_MONOMER, MetaCyc_GHNA_3899_MONOMER, EAE_03080, MetaCyc_GHNA_630_MONOMER, EAE_03070, MetaCyc_GHNA_628_MONOMER, EAE_20400, EAE_21595, EAE_20390, MetaCyc_GHNA_4144_MONOMER, EAE_20405, EAE_21600, EAE_20395, EAE_21590, MetaCyc_GHNA_274_MONOMER, MetaCyc_GHNA_613_MONOMER, MetaCyc_GHNA_696_MONOMER, MetaCyc_GHNA_2091_MONOMER, MetaCyc_GHNA_2123_MONOMER, MetaCyc_GHNA_2736_MONOMER, MetaCyc_GHNA_3552_MONOMER, MetaCyc_GHNA_4145_MONOMER, MetaCyc_GHNA_4171_MONOMER, MetaCyc_GHNA_4380_MONOMER, EAE_20385, EAE_21585, MetaCyc_GHNA_4143_MONOMER, MetaCyc_GHNA_4379_MONOMER, EAE_02485, EAE_03215, MetaCyc_GHNA_510_MONOMER, MetaCyc_GHNA_657_MONOMER, EAE_12155, MetaCyc_GHNA_2483_MONOMER, EAE_12150, MetaCyc_GHNA_2482_MONOMER, EAE_15935, MetaCyc_GHNA_3250_MONOMER, EAE_13410, EAE_15915, MetaCyc_GHNA_3246_MONOMER, EAE_03385, EAE_15920, MetaCyc_GHNA_692_MONOMER, MetaCyc_GHNA_3247_MONOMER, EAE_15930, MetaCyc_GHNA_3249_MONOMER, EAE_03880, MetaCyc_GHNA_786_MONOMER, EAE_20130, EAE_01340, MetaCyc_GHNA_4092_MONOMER, EAE_18400, MetaCyc_GHNA_3746_MONOMER, MetaCyc_GHNA_4088_MONOMER, EAE_10385, MetaCyc_GHNA_2120_MONOMER, EAE_05115, MetaCyc_GHNA_2122_MONOMER, MetaCyc_GHNA_4172_MONOMER

Subsystem: Arginine and proline metabolism